One subsystem of NeH1_transposed_filled_constrained (YahyaFarooqi/AntiGEM), a genome-scale metabolic model of Bacillus subtilis subsp. subtilis str. 168: 9 reactions and 10 genes.
The model file names no subsystems; reactions are grouped by the subsystem or pathway that their identifiers have in BiGG, VMH, KEGG or MetaCyc, so a group may be only a fragment of its pathway.

reaction | equation | compartment | EC | gene rule | PMID
Tetrahydrodipicolinate acetyltransferase | Acetyl-CoA + H2O + 2,3,4,5-Tetrahydrodipicolinate → N Acetyl L 2 amino 6 oxopimelate + CoA | cytosol | 2.3.1.-, 2.3.1.89 | dapH | -
Acetyl L L diaminopimelate aminotransferase | N Acetyl L 2 amino 6 oxopimelate + L-Glutamate → N6 Acetyl LL 2 6 diaminopimelate + 2-Oxoglutarate | cytosol | - | dapX | -
N6 acetyl LL 2 6 diaminoheptanedioate amidohydrolase | N6 Acetyl LL 2 6 diaminopimelate + H2O ⇌ LL-2,6-Diaminoheptanedioate + Acetate | cytosol | - | dapI | -
Histidinol phosphate transaminase | L-Glutamate + 3-(Imidazol-4-yl)-2-oxopropyl phosphate ⇌ 2-Oxoglutarate + H+ + L-Histidinol phosphate | cytosol | 2.6.1.9 | hisH or hisC | -
Imidazole glycerol 3 phosphate synthase | L-Glutamine + 5-[(5-phospho-1-deoxyribulos-1-ylamino)methylideneamino]-1-(5-phosphoribosyl)imidazole-4-carboxamide → 5-Amino-1-(5-Phospho-D-ribosyl)imidazole-4-carboxamide + D-erythro-1-(Imidazol-4-yl)glycerol 3-phosphate + L-Glutamate + 2 H+ | cytosol | 4.1.3.-, 2.4.2.- | hisF | -
Imidazoleglycerol phosphate dehydratase | D-erythro-1-(Imidazol-4-yl)glycerol 3-phosphate + H+ → H2O + 3-(Imidazol-4-yl)-2-oxopropyl phosphate | cytosol | 4.2.1.19 | hisB | -
Ornithine transacetylase | N2-Acetyl-L-ornithine + L-Glutamate ⇌ N-Acetyl-L-glutamate + L Ornithine | cytosol | 2.3.1.35 | argJ | -
Ornithine carbamoyltransferase | Carbamoyl phosphate + L Ornithine ⇌ L-Citrulline + H+ + Phosphate | cytosol | 2.1.3.3 | argF | -
Phosphoribosyl AMP cyclohydrolase | H2O + H+ + 1-(5-Phosphoribosyl)-AMP → 1-(5-Phosphoribosyl)-5-[(5-phosphoribosylamino)methylideneamino]imidazole-4-carboxamide | cytosol | 3.5.4.19 | hisIE | -

Genes: dapH, dapX, dapI, hisH, hisC, hisF, hisB, argJ, argF, hisIE

Subsystem: Amino acids and related molecules